Transport in Klebsiella pneumoniae subsp pneumoniae HS11286
Subsystem of EMBL GEMs Klebsiella pneumoniae subsp pneumoniae HS11286, a genome-scale metabolic model of Klebsiella pneumoniae subsp pneumoniae HS11286. It holds 109 reactions and 173 genes.
The model file names no subsystems; reactions are grouped by the subsystem or pathway that their identifiers have in BiGG, VMH, KEGG or MetaCyc, so a group may be only a fragment of its pathway.

1. 2  hydroxymethyl phenol transport inout via proton symport (2HXMPt6)
   H+ [extracellular space] + 2 Hydroxymethyl phenol [extracellular space] ⇌ H+ [cytosol] + 2 Hydroxymethyl phenol [cytosol]

2. 2 Phosphoglycolate transport inout via proton symport (2PGLYCt6)
   H+ [extracellular space] + 2-Phosphoglycolate [extracellular space] ⇌ 2-Phosphoglycolate [cytosol] + H+ [cytosol]

3. 4-hydroxy-L-threonine transport (4HTHRtex)
   4-Hydroxy-L-threonine [extracellular space] ⇌ 4-Hydroxy-L-threonine [periplasm]
   Genes: YP_005225906.1 or YP_005228451.1

4. N-Acetyl-D-glucosamine transport via PEP:Pyr PTS (ACGApts)
   Phosphoenolpyruvate [cytosol] + N-Acetyl-D-glucosamine [extracellular space] → N-Acetyl-D-glucosamine 6-phosphate [cytosol] + Pyruvate [cytosol]
   Genes: YP_005226278.1 and YP_005228130.1 and YP_005228131.1 and YP_005228132.1

5. Adenosine transport in via proton symport (ADNt2)
   Adenosine [extracellular space] + H+ [extracellular space] → Adenosine [cytosol] + H+ [cytosol]
   Genes: YP_005224989.1 or YP_005226496.1 or YP_005228116.1

6. L-alanine transport via ABC system (ALAabc)
   ATP [cytosol] + H2O [cytosol] + L-Alanine [extracellular space] → ADP [cytosol] + L-Alanine [cytosol] + H+ [cytosol] + Phosphate [cytosol]
   Genes: (YP_005225337.1 and YP_005225338.1 and YP_005225339.1 and YP_005225340.1 and YP_005225341.1) or (YP_005229269.1 and YP_005229270.1 and YP_005229271.1 and YP_005229272.1 and YP_005229277.1)

7. L-arabinose transport via ABC system (ARBabc), EC 3.6.3.17
   ATP [cytosol] + H2O [cytosol] + L-Arabinose [extracellular space] → ADP [cytosol] + L-Arabinose [cytosol] + H+ [cytosol] + Phosphate [cytosol]
   Genes: YP_005227715.1 and YP_005227716.1 and YP_005227717.1

8. L-arabinose transport via proton symport (ARBt2r)
   L-Arabinose [extracellular space] + H+ [extracellular space] ⇌ L-Arabinose [cytosol] + H+ [cytosol]
   Genes: YP_005225134.1 or YP_005228520.1 or YP_005228630.1

9. L-aspartate transport via ABC system (ASPabc), EC 3.6.3.21
   ATP [cytosol] + H2O [cytosol] + L-Aspartate [extracellular space] → ADP [cytosol] + L-Aspartate [cytosol] + H+ [cytosol] + Phosphate [cytosol]
   Genes: YP_005225818.1 and YP_005225819.1 and YP_005225820.1 and YP_005225821.1

10. L aspartate reversible transport via proton symport (ASPt2r)
   L-Aspartate [extracellular space] + H+ [extracellular space] ⇌ L-Aspartate [cytosol] + H+ [cytosol]
   Genes: YP_005224620.1

11. Calcium efflux  via ABC system (CA2abc1), EC 3.6.3, 3.6.3.8
   ATP [cytosol] + Calcium [cytosol] + H2O [cytosol] → ADP [cytosol] + H+ [cytosol] + Phosphate [cytosol] + Calcium [extracellular space]
   Genes: YP_005225692.1

12. Cadminum transport out via antiport (CD2t4)
   Cadmium [cytosol] + H+ [extracellular space] + Potassium [extracellular space] → H+ [cytosol] + Potassium [cytosol] + Cadmium [extracellular space]

13. Cellobiose transport via PEP:Pyr PTS (CELLBpts_1)
   Phosphoenolpyruvate [cytosol] + Cellobiose [extracellular space] → Pyruvate [periplasm] + 6pgg c [cytosol]
   Genes: YP_005227081.1 or YP_005229524.1 or (YP_005226432.1 and YP_005228447.1)

14. Citrate transport via acetate antiport (CITACt)
   Acetate [cytosol] + Citrate [extracellular space] → Citrate [cytosol] + Acetate [extracellular space]
   Genes: YP_005225067.1

15. L-carnitine transport via ABC system (CRNabc)
   ATP [cytosol] + H2O [cytosol] + L-Carnitine [extracellular space] → ADP [cytosol] + L-Carnitine [cytosol] + H+ [cytosol] + Phosphate [cytosol]

16. Cytosine transport in via proton symport (CSNt2)
   Cytosine [extracellular space] + H+ [extracellular space] → Cytosine [cytosol] + H+ [cytosol]
   Genes: YP_005226496.1

17. Copper export via ATPase (Cut1), EC 3.6.3.4
   ATP [cytosol] + Cu2+ [cytosol] + H2O [cytosol] → ADP [cytosol] + H+ [cytosol] + Phosphate [cytosol] + Cu2+ [extracellular space]
   Genes: YP_005229640.1

18. Cytidine transport in via proton symport (CYTDt2)
   Cytidine [extracellular space] + H+ [extracellular space] → Cytidine [cytosol] + H+ [cytosol]
   Genes: YP_005224989.1 or YP_005228116.1

19. Diacetyl transport out via proton antiport (DACTt3)
   H+ [extracellular space] + Diacetyl [cytosol] → H+ [cytosol] + Diacetyl [extracellular space]

20. D-alanine transport via proton symport (DALAt2r)
   D-Alanine [extracellular space] + H+ [extracellular space] ⇌ D-Alanine [cytosol] + H+ [cytosol]
   Genes: YP_005224746.1 or YP_005226700.1

21. Dodecanoate transport via proton symport (DDCAt2pp)
   Dodecanoate (n-C12:0) [periplasm] + H+ [periplasm] → Dodecanoate (n-C12:0) [cytosol] + H+ [cytosol]
   Genes: YP_005228099.1

22. D-serine transport via proton symport (DSERt2)
   H+ [extracellular space] + D-Serine [extracellular space] ⇌ H+ [cytosol] + D-Serine [cytosol]
   Genes: YP_005224746.1 or YP_005226700.1

23. 1-deoxy-d-xyluose transport (DXYLUDtex)
   1-deoxy-D-xylulose [extracellular space] ⇌ 1-deoxy-D-xylulose [periplasm]
   Genes: YP_005225906.1 or YP_005228451.1

24. Ethanolamine transport inout via proton symport (ETHAt6)
   Ethanolamine [extracellular space] + H+ [extracellular space] → Ethanolamine [cytosol] + H+ [cytosol]
   Genes: YP_005225345.1 or YP_005228156.1

25. Iron (II) transport via ABC system (FE2abc)
   ATP [cytosol] + H2O [cytosol] + Fe2+ [extracellular space] → ADP [cytosol] + Fe2+ [cytosol] + H+ [cytosol] + Phosphate [cytosol]
   Genes: YP_005229231.1

26. Iron (III) transport via ABC system (FE3abc), EC 3.6.3.30
   ATP [cytosol] + H2O [cytosol] + Fe3+ [extracellular space] → ADP [cytosol] + Fe3+ [cytosol] + H+ [cytosol] + Phosphate [cytosol]
   Genes: (YP_005227407.1 and YP_005227408.1 and YP_005227409.1) or (YP_005227407.1 and YP_005227409.1 and YP_005227440.1) or (YP_005227407.1 and YP_005227409.1 and YP_005228465.1)

27. Iron  III  dicitrate transport via ABC system (FEDCabc)
   ATP [cytosol] + H2O [cytosol] + 2 Citrate [extracellular space] + Fe3+ [extracellular space] → ADP [cytosol] + 2 Citrate [cytosol] + Fe3+ [cytosol] + H+ [cytosol] + Phosphate [cytosol]
   Genes: YP_005227409.1 and YP_005228465.1

28. D-fructose transport via PEP:Pyr PTS (FRUpts)
   Phosphoenolpyruvate [cytosol] + D-Fructose [extracellular space] → D-Fructose 1-phosphate [cytosol] + Pyruvate [cytosol]
   Genes: YP_005228982.1 or YP_005229053.1 or (YP_005226988.1 and YP_005228601.1) or (YP_005228601.1 and YP_005228982.1 and YP_005229055.1) or (YP_005224537.1 and YP_005224540.1 and YP_005224957.1 and YP_005225682.1 and YP_005228601.1 and YP_005229055.1)

29. D-fructose transport in via proton symport (periplasm) (FRUt3)
   D-Fructose [periplasm] + H+ [periplasm] → D-Fructose [cytosol] + H+ [cytosol]
   Genes: YP_005229511.1

30. Fumarate reversible transport via symport (FUMt2r)
   Fumarate [extracellular space] + H+ [extracellular space] ⇌ Fumarate [cytosol] + H+ [cytosol]
   Genes: YP_005227885.1

31. Glucose-6-phosphate transport via phosphate antiport (G6Pt6_2)
   2 Phosphate [cytosol] + D-Glucose 6-phosphate [extracellular space] → D-Glucose 6-phosphate [cytosol] + 2 Phosphate [extracellular space]
   Genes: YP_005229540.1

32. D-galactose transport via ABC system (GALabc), EC 3.6.3.17
   ATP [cytosol] + H2O [cytosol] + D-Galactose [extracellular space] → ADP [cytosol] + D-Galactose [cytosol] + H+ [cytosol] + Phosphate [cytosol]
   Genes: YP_005227949.1 and YP_005227950.1 and YP_005227951.1

33. D-galactonate transport via proton symport, reversible (GALCTNt2r)
   D-Galactonate [extracellular space] + H+ [extracellular space] ⇌ D-Galactonate [cytosol] + H+ [cytosol]
   Genes: YP_005228732.1 or YP_005229567.1

34. D galactose transport in via proton symport (GALt2)
   D-Galactose [extracellular space] + H+ [extracellular space] → D-Galactose [cytosol] + H+ [cytosol]
   Genes: YP_005227079.1 or YP_005228520.1 or YP_005228745.1

35. D-galacturonate transport via proton symport, reversible (GALURt2r)
   D-Galacturonate [extracellular space] + H+ [extracellular space] ⇌ D-Galacturonate [cytosol] + H+ [cytosol]
   Genes: YP_005225955.1 or YP_005228954.1 or YP_005229062.1

36. D-glucosamine transport via PEP:Pyr PTS (GAMpts)
   Phosphoenolpyruvate [cytosol] + D-Glucosamine [extracellular space] → D-Glucosamine 6-phosphate [cytosol] + Pyruvate [cytosol]
   Genes: YP_005227647.1 and YP_005227648.1 and YP_005227649.1 and YP_005228130.1 and YP_005228131.1

37. D-gluconate transport via proton symport, reversible (GLCNt2r)
   D-Gluconate [extracellular space] + H+ [extracellular space] ⇌ D-Gluconate [cytosol] + H+ [cytosol]
   Genes: YP_005229237.1 or YP_005229553.1

38. D-glucose transport via PEP:Pyr PTS (GLCpts)
   Phosphoenolpyruvate [cytosol] + D-Glucose [extracellular space] → D-Glucose 6-phosphate [cytosol] + Pyruvate [cytosol]
   Genes: (YP_005226278.1 and YP_005228130.1 and YP_005228131.1 and YP_005228132.1) or (YP_005226716.1 and YP_005228130.1 and YP_005228131.1 and YP_005228132.1) or (YP_005227647.1 and YP_005227648.1 and YP_005227649.1 and YP_005228130.1 and YP_005228131.1)

39. D-glucuronate transport via proton symport, reversible (GLCURt2r)
   D-Glucuronate [extracellular space] + H+ [extracellular space] ⇌ D-Glucuronate [cytosol] + H+ [cytosol]
   Genes: YP_005225955.1 or YP_005228954.1 or YP_005229062.1

40. L-glutamine transport via ABC system (GLNabc), EC 3.6.3.21
   ATP [cytosol] + H2O [cytosol] + L-Glutamine [extracellular space] → ADP [cytosol] + L-Glutamine [cytosol] + H+ [cytosol] + Phosphate [cytosol]
   Genes: (YP_005225970.1 and YP_005225971.1 and YP_005225972.1) or (YP_005225332.1 and YP_005225335.1 and YP_005227014.1 and YP_005227378.1)

41. L-glutamate transport via ABC system (GLUabc), EC 3.6.3.21
   ATP [cytosol] + H2O [cytosol] + L-Glutamate [extracellular space] → ADP [cytosol] + L-Glutamate [cytosol] + H+ [cytosol] + Phosphate [cytosol]
   Genes: (YP_005227378.1 and YP_005227379.1) or (YP_005225818.1 and YP_005225819.1 and YP_005225820.1 and YP_005225821.1)

42. L glutamate transport via proton symport  reversible (GLUt2r)
   L-Glutamate [extracellular space] + H+ [extracellular space] ⇌ L-Glutamate [cytosol] + H+ [cytosol]
   Genes: YP_005224620.1 or YP_005227885.1

43. Na+/glutamate symport (GLUt4)
   L-Glutamate [extracellular space] + Sodium [extracellular space] → L-Glutamate [cytosol] + Sodium [cytosol]
   Genes: YP_005226438.1 or YP_005227885.1

44. Glycerol 3 phosphate transport in via proton symport (GLY3Pt2)
   Glycerol 3-phosphate [extracellular space] + H+ [extracellular space] → Glycerol 3-phosphate [cytosol] + H+ [cytosol]
   Genes: YP_005229541.1

45. Glycine betaine transport via proton symport, reversible (GLYBt2r)
   Glycine betaine [extracellular space] + H+ [extracellular space] ⇌ Glycine betaine [cytosol] + H+ [cytosol]
   Genes: YP_005226187.1

46. Sn-Glycerol 3-phosphate transport via ABC system (GLYC3Pabc), EC 3.6.3.20
   ATP [cytosol] + H2O [cytosol] + Glycerol 3-phosphate [extracellular space] → ADP [cytosol] + Glycerol 3-phosphate [cytosol] + H+ [cytosol] + Phosphate [cytosol]
   Genes: YP_005224833.1 and YP_005229264.1 and YP_005229265.1 and YP_005229266.1

47. Glycerol-3-phosphate : phosphate antiporter (GLYC3Pt6)
   Phosphate [cytosol] + Glycerol 3-phosphate [extracellular space] → Glycerol 3-phosphate [cytosol] + Phosphate [extracellular space]
   Genes: YP_005228012.1 or YP_005229541.1

48. Hexanesulfonate transport via ABC system (HEXSabc)
   ATP [cytosol] + H2O [cytosol] + Hexanesulfonate [extracellular space] → ADP [cytosol] + H+ [cytosol] + Phosphate [cytosol] + Hexanesulfonate [cytosol]

49. Mercury transport (HGt)
   Hg2+ [extracellular space] ⇌ Hg2+ [cytosol]

50. L-histidine transport via ABC system (HISabc), EC 3.6.3.21
   ATP [cytosol] + H2O [cytosol] + L-Histidine [extracellular space] → ADP [cytosol] + H+ [cytosol] + L-Histidine [cytosol] + Phosphate [cytosol]
   Genes: YP_005225704.1 and YP_005228064.1 and YP_005228065.1 and YP_005228067.1

51. L histidine reversible transport via proton symport (HISt2r)
   H+ [extracellular space] + L-Histidine [extracellular space] ⇌ H+ [cytosol] + L-Histidine [cytosol]
   Genes: YP_005224677.1 or YP_005225135.1

52. Ydroxyphenylacetate transport in via proton symporter (HPACt2r)
   H+ [extracellular space] + 4-Hydroxyphenylacetate [extracellular space] ⇌ H+ [cytosol] + 4-Hydroxyphenylacetate [cytosol]
   Genes: YP_005224928.1

53. Hydroquinone transport inout via proton symport (HQNt6)
   H+ [extracellular space] + Hydroquinone [extracellular space] ⇌ H+ [cytosol] + Hydroquinone [cytosol]

54. L-isoleucine transport via ABC system (ILEabc)
   ATP [cytosol] + H2O [cytosol] + L-Isoleucine [extracellular space] → ADP [cytosol] + H+ [cytosol] + L-Isoleucine [cytosol] + Phosphate [cytosol]
   Genes: (YP_005225337.1 and YP_005225338.1 and YP_005225339.1 and YP_005225340.1 and YP_005225341.1) or (YP_005229269.1 and YP_005229270.1 and YP_005229271.1 and YP_005229272.1 and YP_005229277.1)

55. L isoleucine reversible transport via proton symport (ILEt2r)
   H+ [extracellular space] + L-Isoleucine [extracellular space] ⇌ H+ [cytosol] + L-Isoleucine [cytosol]
   Genes: YP_005225380.1

56. Inosine transport in via proton symport (INSt2)
   H+ [extracellular space] + Inosine [extracellular space] → H+ [cytosol] + Inosine [cytosol]
   Genes: YP_005226496.1

57. Inositol transport in via proton symport (INSTt2)
   H+ [extracellular space] + Myo-Inositol [extracellular space] ⇌ H+ [cytosol] + Myo-Inositol [cytosol]
   Genes: YP_005226920.1

58. Potassium transport via uniport (facilitated diffusion) (Kt1)
   Potassium [extracellular space] → Potassium [cytosol]
   Genes: YP_005227486.1

59. Lactose transport via ABC system (import) (LCTSabc)
   ATP [cytosol] + H2O [cytosol] + Lactose [extracellular space] → ADP [cytosol] + H+ [cytosol] + Lactose [cytosol] + Phosphate [cytosol]
   Genes: YP_005228621.1 and YP_005228622.1 and YP_005228624.1

60. L-leucine transport via ABC system (LEUabc)
   ATP [cytosol] + H2O [cytosol] + L-Leucine [extracellular space] → ADP [cytosol] + H+ [cytosol] + L-Leucine [cytosol] + Phosphate [cytosol]
   Genes: (YP_005225337.1 and YP_005225338.1 and YP_005225339.1 and YP_005225340.1 and YP_005225341.1) or (YP_005229269.1 and YP_005229270.1 and YP_005229271.1 and YP_005229272.1 and YP_005229273.1) or (YP_005229269.1 and YP_005229270.1 and YP_005229271.1 and YP_005229272.1 and YP_005229277.1)

61. L leucine reversible transport via proton symport (LEUt2r)
   H+ [extracellular space] + L-Leucine [extracellular space] ⇌ H+ [cytosol] + L-Leucine [cytosol]
   Genes: YP_005225380.1

62. L-leucine transport in via sodium symport (LEUt4rpp)
   L-Leucine [periplasm] + Sodium [periplasm] ⇌ L-Leucine [cytosol] + Sodium [cytosol]
   Genes: YP_005225380.1

63. L lysine transport out via proton antiport reversible (LYSt3r)
   L-Lysine [cytosol] + H+ [extracellular space] → H+ [cytosol] + L-Lysine [extracellular space]
   Genes: YP_005226987.1

64. L malate reversible transport via proton symport (MALt2r)
   H+ [extracellular space] + L-Malate [extracellular space] ⇌ H+ [cytosol] + L-Malate [cytosol]
   Genes: YP_005227885.1

65. Maltose transport via ABC system (MALTabc), EC 3.6.3.19
   ATP [cytosol] + H2O [cytosol] + Maltose [extracellular space] → ADP [cytosol] + H+ [cytosol] + Maltose [cytosol] + Phosphate [cytosol]
   Genes: (YP_005225470.1 and YP_005225471.1 and YP_005225472.1) or (YP_005224556.1 and YP_005224557.1 and YP_005224558.1 and YP_005224559.1 and YP_005225477.1)

66. Maltohexaose transport via ABC system (MALTHXabc)
   ATP [cytosol] + H2O [cytosol] + Maltohexaose [extracellular space] → ADP [cytosol] + H+ [cytosol] + Maltohexaose [cytosol] + Phosphate [cytosol]
   Genes: YP_005224556.1 and YP_005224557.1 and YP_005224558.1 and YP_005224559.1 and YP_005225477.1

67. Maltose transport via PEP:Pyr PTS (MALTpts)
   Phosphoenolpyruvate [cytosol] + Maltose [extracellular space] → Maltose 6'-phosphate [cytosol] + Pyruvate [cytosol]
   Genes: YP_005225477.1 and YP_005226716.1 and YP_005228130.1 and YP_005228131.1 and YP_005228132.1

68. Maltotriose transport via ABC system (MALTTRabc), EC 3.6.3
   ATP [cytosol] + H2O [cytosol] + Maltotriose [extracellular space] → ADP [cytosol] + H+ [cytosol] + Maltotriose [cytosol] + Phosphate [cytosol]
   Genes: YP_005224556.1 and YP_005224557.1 and YP_005224558.1 and YP_005224559.1 and YP_005225477.1

69. D-mannose transport via PEP:Pyr PTS (MANpts)
   Phosphoenolpyruvate [cytosol] + D-Mannose [extracellular space] → D-Mannose 6-phosphate [cytosol] + Pyruvate [cytosol]
   Genes: (YP_005228601.1 and YP_005229053.1 and YP_005229055.1) or (YP_005227647.1 and YP_005227648.1 and YP_005227649.1 and YP_005228130.1 and YP_005228131.1)

70. L-methionine transport via ABC system (METabc)
   ATP [cytosol] + H2O [cytosol] + L-Methionine [extracellular space] → ADP [cytosol] + H+ [cytosol] + L-Methionine [cytosol] + Phosphate [cytosol]
   Genes: YP_005225244.1 and YP_005225245.1 and YP_005225246.1

71. Magnesium transport in/out via permease (no H+) (MGt5)
   Magnesium [extracellular space] → Magnesium [cytosol]
   Genes: YP_005226647.1 or YP_005226714.1 or YP_005227996.1

72. Manganese transport via ABC system (MNabc), EC 3.6.3.35
   ATP [cytosol] + H2O [cytosol] + Mn2+ [extracellular space] → ADP [cytosol] + H+ [cytosol] + Mn2+ [cytosol] + Phosphate [cytosol]
   Genes: YP_005224397.1

73. Mannitol transport via PEP:Pyr PTS (MNLpts)
   Phosphoenolpyruvate [cytosol] + D-Mannitol [extracellular space] → D-Mannitol 1-phosphate [cytosol] + Pyruvate [cytosol]
   Genes: YP_005228130.1 and YP_005228131.1 and YP_005229402.1

74. NADH: quinone oxidoreductas, NQR-type (NADHNQR)
   4 H+ [cytosol] + Sodium [cytosol] + Nicotinamide adenine dinucleotide - reduced [cytosol] + Ubiquinone-8 [cytosol] → Nicotinamide adenine dinucleotide [cytosol] + Ubiquinol-8 [cytosol] + 3 H+ [periplasm] + Sodium [periplasm]
   Genes: YP_005225265.1 and YP_005225266.1 and YP_005225267.1 and YP_005225268.1 and YP_005225269.1 and YP_005225270.1

75. Nickel transport via ABC system (NIabc), EC 3.6.3.24
   ATP [cytosol] + H2O [cytosol] + Nickel [extracellular space] → ADP [cytosol] + H+ [cytosol] + Nickel [cytosol] + Phosphate [cytosol]
   Genes: YP_005228419.1

76. Octadecanoate transport via proton symport (OCDCAt2pp)
   H+ [periplasm] + Octadecanoate (n-C18:0) [periplasm] → H+ [cytosol] + Octadecanoate (n-C18:0) [cytosol]
   Genes: YP_005228097.1

77. Octadecenoate transport via proton symport (OCDCEAt2pp)
   H+ [periplasm] + Octadecenoate (n-C18:1) [periplasm] → H+ [cytosol] + Octadecenoate (n-C18:1) [cytosol]
   Genes: YP_005228097.1

78. L phenylalanine reversible transport via proton symport (PHEt2r)
   H+ [extracellular space] + L-Phenylalanine [extracellular space] ⇌ H+ [cytosol] + L-Phenylalanine [cytosol]
   Genes: YP_005225135.1 or YP_005226642.1

79. Phosphate transport via ABC system (PIabc), EC 3.6.3.27
   ATP [cytosol] + H2O [cytosol] + Phosphate [extracellular space] → ADP [cytosol] + H+ [cytosol] + 2 Phosphate [cytosol]
   Genes: YP_005229597.1 and YP_005229598.1 and YP_005229599.1 and YP_005229600.1

80. Phosphate transport in/out via three Na+ symporter (PIt7)
   3 Sodium [extracellular space] + Phosphate [extracellular space] → 3 Sodium [cytosol] + Phosphate [cytosol]
   Genes: YP_005224534.1

81. Putrescine transport via ABC system (PTRCabc), EC 3.6.3.31
   ATP [cytosol] + H2O [cytosol] + Putrescine [extracellular space] → ADP [cytosol] + H+ [cytosol] + Phosphate [cytosol] + Putrescine [cytosol]
   Genes: (YP_005226062.1 and YP_005226064.1 and YP_005226065.1 and YP_005229531.1) or (YP_005226306.1 and YP_005226307.1 and YP_005226308.1 and YP_005226309.1)

82. Agmatine/putrescine antiporter (periplasm) (AGMPTRCtpp)
   Putrescine [cytosol] + Agmatine [periplasm] ⇌ Agmatine [cytosol] + Putrescine [periplasm]
   Genes: YP_005225657.1 or YP_005226642.1 or YP_005228459.1

83. Raffinose transport in via proton symport (RAFFINt2)
   H+ [extracellular space] + Raffinose [extracellular space] → H+ [cytosol] + Raffinose [cytosol]

84. D-ribose transport via ABC system (RIBabc), EC 3.6.3.17
   ATP [cytosol] + H2O [cytosol] + D-Ribose [extracellular space] → ADP [cytosol] + H+ [cytosol] + Phosphate [cytosol] + D-Ribose [cytosol]
   Genes: YP_005224307.1 and YP_005224308.1 and YP_005224309.1 and YP_005224310.1

85. Ferredoxin:NAD oxidoreductase ( 2 protons traslocation) (RNF)
   3 H+ [cytosol] + Nicotinamide adenine dinucleotide [cytosol] + Ferredoxin (reduced form 4:2) [cytosol] → Nicotinamide adenine dinucleotide - reduced [cytosol] + 2 H+ [extracellular space] + Ferredoxin (oxidized form 4:2) [cytosol]
   Genes: YP_005227242.1 and YP_005227243.1 and YP_005227244.1 and YP_005227246.1 and YP_005227247.1 and YP_005227248.1

86. L serine reversible transport via proton symport (SERt2r)
   H+ [extracellular space] + L-Serine [extracellular space] ⇌ H+ [cytosol] + L-Serine [cytosol]
   Genes: YP_005226700.1 or YP_005227601.1 or YP_005228516.1

87. SKMt2
   H+ [extracellular space] + Shikimate [extracellular space] ⇌ H+ [cytosol] + Shikimate [cytosol]
   Genes: YP_005229329.1

88. Sulfate transport in via proton symport (SO4t2)
   H+ [extracellular space] + Sulfate [extracellular space] → H+ [cytosol] + Sulfate [cytosol]
   Genes: YP_005227995.1

89. Spermidine transport via ABC system (SPMDabc), EC 3.6.3.31
   ATP [cytosol] + H2O [cytosol] + Spermidine [extracellular space] → ADP [cytosol] + H+ [cytosol] + Phosphate [cytosol] + Spermidine [cytosol]
   Genes: YP_005226306.1 and YP_005226307.1 and YP_005226308.1 and YP_005226309.1

90. Sulfur diffusion (St)
   Sulfur [extracellular space] ⇌ Sulfur [cytosol]
   Genes: none (spontaneous)

91. Succinate efflux via proton symport (SUCCt2b)
   H+ [cytosol] + Succinate [cytosol] → H+ [extracellular space] + Succinate [extracellular space]
   Genes: YP_005225793.1

92. Sulfate transport via ABC system (SULabc), EC 3.6.3.25
   ATP [cytosol] + H2O [cytosol] + Sulfate [extracellular space] → ADP [cytosol] + H+ [cytosol] + Phosphate [cytosol] + Sulfate [cytosol]
   Genes: YP_005228138.1 and YP_005228139.1 and YP_005228140.1 and YP_005228141.1

93. Thymidine transport in via proton symport (THMDt2)
   H+ [extracellular space] + Thymidine [extracellular space] → H+ [cytosol] + Thymidine [cytosol]
   Genes: YP_005224989.1 or YP_005228116.1

94. L threonine reversible transport via proton symport (THRt2r)
   H+ [extracellular space] + L-Threonine [extracellular space] ⇌ H+ [cytosol] + L-Threonine [cytosol]
   Genes: YP_005227601.1

95. Trehalose transport via PEP:Pyr PTS (TREpts), EC 2.7.1.69
   Phosphoenolpyruvate [cytosol] + Trehalose [extracellular space] → Pyruvate [cytosol] + Alpha,alpha'-Trehalose 6-phosphate [cytosol]
   Genes: YP_005224799.1 and YP_005228130.1 and YP_005228131.1 and YP_005228132.1

96. L tryptophan reversible transport via proton symport (TRPt2r)
   H+ [extracellular space] + L-Tryptophan [extracellular space] ⇌ H+ [cytosol] + L-Tryptophan [cytosol]
   Genes: YP_005225135.1 or YP_005229006.1

97. Thiosulfate transport via ABC system (TSULabc), EC 3.6.3.25
   ATP [cytosol] + H2O [cytosol] + Thiosulfate [extracellular space] → ADP [cytosol] + H+ [cytosol] + Phosphate [cytosol] + Thiosulfate [cytosol]
   Genes: (YP_005228138.1 and YP_005228139.1 and YP_005228140.1 and YP_005228141.1) or (YP_005228138.1 and YP_005228139.1 and YP_005228140.1 and YP_005229474.1)

98. Tetradecanoate transport via proton symport (TTDCAt2pp)
   H+ [periplasm] + Tetradecanoate (n-C14:0) [periplasm] → H+ [cytosol] + Tetradecanoate (n-C14:0) [cytosol]
   Genes: YP_005228099.1

99. L tyrosine reversible transport via proton symport (TYRt2r)
   H+ [extracellular space] + L-Tyrosine [extracellular space] ⇌ H+ [cytosol] + L-Tyrosine [cytosol]
   Genes: YP_005225135.1 or YP_005226642.1

100. Uracil transport in via proton symport (URAt2)
   H+ [extracellular space] + Uracil [extracellular space] → H+ [cytosol] + Uracil [cytosol]
   Genes: YP_005228193.1

101. L-valine transport via ABC system (VALabc)
   ATP [cytosol] + H2O [cytosol] + L-Valine [extracellular space] → ADP [cytosol] + H+ [cytosol] + Phosphate [cytosol] + L-Valine [cytosol]
   Genes: (YP_005225337.1 and YP_005225338.1 and YP_005225339.1 and YP_005225340.1 and YP_005225341.1) or (YP_005229269.1 and YP_005229270.1 and YP_005229271.1 and YP_005229272.1 and YP_005229277.1)

102. L valine reversible transport via proton symport (VALt2r)
   H+ [extracellular space] + L-Valine [extracellular space] ⇌ H+ [cytosol] + L-Valine [cytosol]
   Genes: YP_005225380.1

103. Xanthine transport in via proton symport (XANt2)
   H+ [extracellular space] + Xanthine [extracellular space] → H+ [cytosol] + Xanthine [cytosol]
   Genes: YP_005229480.1

104. D-xylose transport in via proton symport (XYLt2)
   H+ [extracellular space] + D-Xylose [extracellular space] → H+ [cytosol] + D-Xylose [cytosol]
   Genes: YP_005228520.1

105. Zinc transport via ABC system (ZNabc), EC 3.6.3.5
   ATP [cytosol] + H2O [cytosol] + Zinc [extracellular space] → ADP [cytosol] + H+ [cytosol] + Phosphate [cytosol] + Zinc [cytosol]
   Genes: YP_005224397.1

106. Formate transport in via proton symport (FORt2)
   Formate [extracellular space] + H+ [extracellular space] → Formate [cytosol] + H+ [cytosol]
   Genes: YP_005226112.1

107. Formate transport via diffusion (FORti)
   Formate [cytosol] → Formate [extracellular space]
   Genes: YP_005226112.1

108. Nitrite transport in via proton symport, reversible (NO2t2r)
   H+ [extracellular space] + Nitrite [extracellular space] ⇌ H+ [cytosol] + Nitrite [cytosol]
   Genes: YP_005227149.1

109. Nitrate transport in via nitrite antiport (NO3t7)
   Nitrite [cytosol] + Nitrate [extracellular space] → Nitrate [cytosol] + Nitrite [extracellular space]
   Genes: YP_005227149.1

Genes: YP_005225906.1, YP_005228451.1, YP_005226278.1, YP_005228130.1, YP_005228131.1, YP_005228132.1, YP_005224989.1, YP_005226496.1, YP_005228116.1, YP_005225657.1, YP_005226642.1, YP_005228459.1, YP_005225337.1, YP_005225338.1, YP_005225339.1, YP_005225340.1, YP_005225341.1, YP_005229269.1, YP_005229270.1, YP_005229271.1, YP_005229272.1, YP_005229277.1, YP_005227715.1, YP_005227716.1, YP_005227717.1, YP_005225134.1, YP_005228520.1, YP_005228630.1, YP_005225818.1, YP_005225819.1, YP_005225820.1, YP_005225821.1, YP_005224620.1, YP_005225692.1, YP_005227081.1, YP_005229524.1, YP_005226432.1, YP_005228447.1, YP_005225067.1, YP_005229640.1, YP_005224746.1, YP_005226700.1, YP_005228099.1, YP_005225345.1, YP_005228156.1, YP_005229231.1, YP_005227407.1, YP_005227408.1, YP_005227409.1, YP_005227440.1, YP_005228465.1, YP_005226112.1, YP_005228982.1, YP_005229053.1, YP_005226988.1, YP_005228601.1, YP_005229055.1, YP_005224537.1, YP_005224540.1, YP_005224957.1, YP_005225682.1, YP_005229511.1, YP_005227885.1, YP_005229540.1, YP_005227949.1, YP_005227950.1, YP_005227951.1, YP_005228732.1, YP_005229567.1, YP_005227079.1, YP_005228745.1, YP_005225955.1, YP_005228954.1, YP_005229062.1, YP_005227647.1, YP_005227648.1, YP_005227649.1, YP_005229237.1, YP_005229553.1, YP_005226716.1, YP_005225970.1, YP_005225971.1, YP_005225972.1, YP_005225332.1, YP_005225335.1, YP_005227014.1, YP_005227378.1, YP_005227379.1, YP_005226438.1, YP_005229541.1, YP_005226187.1, YP_005224833.1, YP_005229264.1, YP_005229265.1, YP_005229266.1, YP_005228012.1, YP_005225704.1, YP_005228064.1, YP_005228065.1, YP_005228067.1, YP_005224677.1, YP_005225135.1, YP_005224928.1, YP_005225380.1, YP_005226920.1, YP_005227486.1, YP_005228621.1, YP_005228622.1, YP_005228624.1, YP_005229273.1, YP_005226987.1, YP_005225470.1, YP_005225471.1, YP_005225472.1, YP_005224556.1, YP_005224557.1, YP_005224558.1, YP_005224559.1, YP_005225477.1, YP_005225244.1, YP_005225245.1, YP_005225246.1, YP_005226647.1, YP_005226714.1, YP_005227996.1, YP_005224397.1, YP_005229402.1, YP_005225265.1, YP_005225266.1, YP_005225267.1, YP_005225268.1, YP_005225269.1, YP_005225270.1, YP_005228419.1, YP_005227149.1, YP_005228097.1, YP_005229597.1, YP_005229598.1, YP_005229599.1, YP_005229600.1, YP_005224534.1, YP_005226062.1, YP_005226064.1, YP_005226065.1, YP_005229531.1, YP_005226306.1, YP_005226307.1, YP_005226308.1, YP_005226309.1, YP_005224307.1, YP_005224308.1, YP_005224309.1, YP_005224310.1, YP_005227242.1, YP_005227243.1, YP_005227244.1, YP_005227246.1, YP_005227247.1, YP_005227248.1, YP_005227601.1, YP_005228516.1, YP_005229329.1, YP_005227995.1, YP_005225793.1, YP_005228138.1, YP_005228139.1, YP_005228140.1, YP_005228141.1, YP_005224799.1, YP_005229006.1, YP_005229474.1, YP_005228193.1, YP_005229480.1